Achromobacter xylosoxidans GCA_001299415.1 (cristalzucsd/Achromobacter_xylosoxidans): Pyruvate metabolism
Organism: Achromobacter xylosoxidans
10 reactions and 13 genes.
The model file names no subsystems; reactions are grouped by the subsystem or pathway that their identifiers have in BiGG, VMH, KEGG or MetaCyc, so a group may be only a fragment of its pathway.

- Acetate + ATP + Coenzyme A → Acetyl-CoA + Diphosphate + AMP in the cytoplasm. Acetyl-CoA synthetase (EC 6.2.1.1), encoded by G_CUJ83754__46__1 or G_CUJ83555__46__1 or G_CUJ83037__46__1 or G_CUK15507__46__1.
- Nicotinamide adenine dinucleotide + Coenzyme A + Acetaldehyde ⇌ H+ + Acetyl-CoA + Nicotinamide adenine dinucleotide - reduced in the cytoplasm. Acetaldehyde dehydrogenase (acetylating) (EC 1.2.1.10), encoded by G_CUK10898__46__1.
- Acetyl-CoA + Phosphate ⇌ Acetyl phosphate + Coenzyme A in the cytoplasm. Phosphotransacetylase (EC 2.3.1.8), encoded by G_CUJ83416__46__1 or G_CUK05029__46__1 or G_CUK05029__46__1 or G_CUJ83416__46__1 or G_CUK05029__46__1 or G_CUK05029__46__1.
- Acetate + ATP ⇌ Acetyl phosphate + ADP in the cytoplasm. Acetate kinase (EC 2.7.2.15, 2.7.2.1), encoded by G_CUK06093__46__1 or G_CUK06093__46__1.
- 2 Flavodoxin semi oxidized + Pyruvate + Coenzyme A ⇌ 2 Flavodoxin reduced + H+ + Acetyl-CoA + CO2 in the cytoplasm. Pyruvate synthase, no gene assigned.
- Nicotinamide adenine dinucleotide + Ethanol ⇌ H+ + Nicotinamide adenine dinucleotide - reduced + Acetaldehyde in the cytoplasm. Alcohol dehydrogenase (ethanol) (EC 1.1.1.71, 1.1.1.1), encoded by G_CUK10898__46__1 or G_CUK06682__46__1 or G_CUJ99873__46__1.
- H+ + Oxaloacetate → Pyruvate + CO2 in the cytoplasm. Oxaloacetate decarboxylase (EC 4.1.1.3, 1.1.1.38, 1.1.1.40), encoded by G_CUK23035__46__1.
- Pyruvate + Coenzyme A → Acetyl-CoA + Formate in the cytoplasm. Pyruvate formate lyase (EC 2.3.1.54), no gene assigned.
- H+ + Formate → Hydrogen + CO2 in the cytoplasm. Formate-hydrogen lyase, encoded by G_CUJ84561__46__1. Closed in the default model.
- Nicotinamide adenine dinucleotide + D-Lactate ⇌ H+ + Pyruvate + Nicotinamide adenine dinucleotide - reduced in the cytoplasm. D-lactate dehydrogenase (EC 1.1.1.28), encoded by G_CUK15587__46__1.

Genes: G_CUK10898__46__1, G_CUJ83754__46__1, G_CUJ83555__46__1, G_CUJ83037__46__1, G_CUK15507__46__1, G_CUJ83416__46__1, G_CUK05029__46__1, G_CUK06093__46__1, G_CUK06682__46__1, G_CUJ99873__46__1, G_CUK23035__46__1, G_CUJ84561__46__1, G_CUK15587__46__1